Biosynthesis of amino acids - Paenibacillus glycanilyticus DQ-1
KEGG pathway pgly01230
Organism: Paenibacillus glycanilyticus DQ-1
Genes are placed on KEGG's reference pathway by orthology. The organism may not use every step.
Only part of this genome's gene assignments is listed here.
Class: Pathway map

[Formaldehyde assimilation, ribulose monophosphate pathway (module M00345, complete in this genome)]
1) D-Ribulose 5-phosphate + Formaldehyde <=> D-arabino-Hex-3-ulose 6-phosphate (R05338, EC 4.1.2.43). Catalysed by 3-hexulose-6-phosphate synthase: hxlA (ACR9FF_06210).
2) D-arabino-Hex-3-ulose 6-phosphate <=> D-Fructose 6-phosphate (R05339, EC 5.3.1.27). Catalysed by 6-phospho-3-hexuloisomerase: hxlB (ACR9FF_06205).
3) D-Fructose 6-phosphate <=> D-Fructose 1,6-bisphosphate. ATP + D-Fructose 6-phosphate <=> ADP + D-Fructose 1,6-bisphosphate (R00756, EC 2.7.1.11). Catalysed by 6-phosphofructokinase 1: pfkA (ACR9FF_10405).
4) D-Fructose 1,6-bisphosphate <=> D-Glyceraldehyde 3-phosphate. Reaction R01068.

[Further reactions]
  Pyruvate => (S)-2-Acetolactate. (S)-2-Acetolactate + CO2 <=> 2 Pyruvate (R00226, EC 2.2.1.6). Catalysed by acetolactate synthase I/III small subunit: ilvN (ACR9FF_06860), ilvN (ACR9FF_14450).
  2-Oxobutanoate => (S)-2-Aceto-2-hydroxybutanoate. Pyruvate + 2-Oxobutanoate <=> (S)-2-Aceto-2-hydroxybutanoate + CO2 (R08648, EC 2.2.1.6). Catalysed by acetolactate synthase I/III small subunit: ilvN.
  (2S,4S)-4-Hydroxy-2,3,4,5-tetrahydrodipicolinate => 2,3,4,5-Tetrahydrodipicolinate. 2,3,4,5-Tetrahydrodipicolinate + NAD+ + H2O <=> (2S,4S)-4-Hydroxy-2,3,4,5-tetrahydrodipicolinate + NADH + H+ (R04198, EC 1.17.1.8). Catalysed by 4-hydroxy-tetrahydrodipicolinate reductase: dapB (ACR9FF_11995).
  (2S,4S)-4-Hydroxy-2,3,4,5-tetrahydrodipicolinate => 2,3,4,5-Tetrahydrodipicolinate. 2,3,4,5-Tetrahydrodipicolinate + NADP+ + H2O <=> (2S,4S)-4-Hydroxy-2,3,4,5-tetrahydrodipicolinate + NADPH + H+ (R04199, EC 1.17.1.8). Catalysed by 4-hydroxy-tetrahydrodipicolinate reductase: dapB.
  LL-2,6-Diaminoheptanedioate <=> meso-2,6-Diaminoheptanedioate (R02735, EC 5.1.1.7). Catalysed by diaminopimelate epimerase: dapF (ACR9FF_18470).
  L-Homocysteine => L-Methionine. 5-Methyltetrahydropteroyltri-L-glutamate + L-Homocysteine <=> Tetrahydropteroyltri-L-glutamate + L-Methionine (R04405, EC 2.1.1.14). Catalysed by 5-methyltetrahydropteroyltriglutamate--homocysteine methyltransferase: metE (ACR9FF_14120).
  N-Acetyl-L-glutamate => N-Acetyl-L-glutamate 5-phosphate. ATP + N-Acetyl-L-glutamate <=> ADP + N-Acetyl-L-glutamate 5-phosphate (R02649, EC 2.7.2.8). Catalysed by acetylglutamate kinase: argB (ACR9FF_27990).
  N-Acetyl-L-glutamate 5-phosphate => N-Acetyl-L-glutamate 5-semialdehyde. N-Acetyl-L-glutamate 5-semialdehyde + Orthophosphate + NADP+ <=> N-Acetyl-L-glutamate 5-phosphate + NADPH + H+ (R03443, EC 1.2.1.38). Catalysed by N-acetyl-gamma-glutamyl-phosphate reductase: argC (ACR9FF_17640), argC (ACR9FF_28000).
  2-Dehydro-3-deoxy-D-arabino-heptonate 7-phosphate => 3-Dehydroquinate. 2-Dehydro-3-deoxy-D-arabino-heptonate 7-phosphate <=> 3-Dehydroquinate + Orthophosphate (R03083, EC 4.2.3.4). Catalysed by 3-dehydroquinate synthase: aroB (ACR9FF_11875).
  Glycerone phosphate <=> D-Glyceraldehyde 3-phosphate. D-Glyceraldehyde 3-phosphate <=> Glycerone phosphate (R01015, EC 5.3.1.1). Catalysed by triosephosphate isomerase (TIM): tpiA (ACR9FF_01010).
  Phosphoenolpyruvate => Pyruvate. ATP + Pyruvate <=> ADP + Phosphoenolpyruvate (R00200, EC 2.7.1.40). Catalysed by pyruvate kinase: pyk (ACR9FF_05570), pyk (ACR9FF_21905).
  L-Threonine => 2-Oxobutanoate. L-Threonine <=> 2-Oxobutanoate + Ammonia (R00996, EC 4.3.1.19). Catalysed by threonine dehydratase: ilvA (ACR9FF_02590).
  L-Methionine => S-Adenosyl-L-methionine. Orthophosphate + Diphosphate + S-Adenosyl-L-methionine <=> ATP + L-Methionine + H2O (R00177, EC 2.5.1.6). Catalysed by S-adenosylmethionine synthetase: metK (ACR9FF_28135).
  3-Phospho-D-glycerate <=> 3-Phosphonooxypyruvate. 3-Phospho-D-glycerate + NAD+ <=> 3-Phosphonooxypyruvate + NADH + H+ (R01513, EC 1.1.1.95). Catalysed by D-3-phosphoglycerate dehydrogenase / 2-oxoglutarate reductase: serA (ACR9FF_11645).
  Phenylpyruvate => L-Phenylalanine. L-Phenylalanine + 2-Oxoglutarate <=> Phenylpyruvate + L-Glutamate (R00694, EC 2.6.1.9). Catalysed by histidinol-phosphate aminotransferase: hisC (ACR9FF_11915), hisC (ACR9FF_28545).
  3-(4-Hydroxyphenyl)pyruvate => L-Tyrosine. L-Tyrosine + 2-Oxoglutarate <=> 3-(4-Hydroxyphenyl)pyruvate + L-Glutamate (R00734, EC 2.6.1.9). Catalysed by histidinol-phosphate aminotransferase: hisC.
  L-Serine => O-Acetyl-L-serine. L-Serine + Acetyl-CoA <=> O-Acetyl-L-serine + CoA (R00586, EC 2.3.1.30). Catalysed by serine O-acetyltransferase: cysE (ACR9FF_27790).
  1-(5-Phospho-D-ribosyl)-ATP => Phosphoribosyl-AMP. 1-(5-Phospho-D-ribosyl)-ATP + H2O <=> Phosphoribosyl-AMP + Diphosphate (R04035, EC 3.6.1.31). Catalysed by phosphoribosyl-AMP cyclohydrolase / phosphoribosyl-ATP pyrophosphohydrolase: hisIE (ACR9FF_00935).
  Phosphoribosyl-AMP => 5-(5-Phospho-D-ribosylaminoformimino)-1-(5-phosphoribosyl)-imidazole-4-carboxamide. Phosphoribosyl-AMP + H2O <=> 5-(5-Phospho-D-ribosylaminoformimino)-1-(5-phosphoribosyl)-imidazole-4-carboxamide (R04037, EC 3.5.4.19). Catalysed by phosphoribosyl-AMP cyclohydrolase / phosphoribosyl-ATP pyrophosphohydrolase: hisIE.
  3-(Imidazol-4-yl)-2-oxopropyl phosphate => L-Histidinol phosphate. L-Histidinol phosphate + 2-Oxoglutarate <=> 3-(Imidazol-4-yl)-2-oxopropyl phosphate + L-Glutamate (R03243, EC 2.6.1.9). Catalysed by histidinol-phosphate aminotransferase: hisC.
  L-Serine => Pyruvate. L-Serine <=> Pyruvate + Ammonia (R00220, EC 4.3.1.19). Catalysed by threonine dehydratase: ilvA.

[Modules complete in this genome]
  Formaldehyde assimilation, ribulose monophosphate pathway (M00345)
  Isoleucine biosynthesis, threonine => 2-oxobutanoate => isoleucine (M00570)
